One subsystem of 997873.77 (emmamglass/PATHGENN), a genome-scale metabolic model of Bacteroides caccae CL03T12C61: 4 reactions and 1 gene.
The model file names no subsystems; reactions are grouped by the subsystem or pathway that their identifiers have in BiGG, VMH, KEGG or MetaCyc, so a group may be only a fragment of its pathway.
Gene identifiers with a prefix, such as mmed:Mame_02196, appear to be sequence matches in KEGG and can belong to other species.

reaction | equation | compartment | EC | gene rule | PMID
Glycochenodeoxycholate amidohydrolase | Glycochenodeoxycholate + H2O ⇌ Chenodiol + Glycine | cytosol | 3.5.1.24 | mmed:Mame_02196 | -
Glycocholate amidohydrolase | Glycocholate + H2O ⇌ Cholate + Glycine | cytosol | 3.5.1.24 | mmed:Mame_02196 | -
Taurocholate amidohydrolase | Taurocholate + H2O ⇌ Taurine + Cholate | cytosol | 3.5.1.24 | mmed:Mame_02196 | -
chenodeoxycholoyltaurine amidohydrolase | Taurochenodeoxycholate + H2O ⇌ Taurine + Chenodiol | cytosol | 3.5.1.24, 3.5.1.74 | mmed:Mame_02196 | -

Subsystem: Primary bile acid biosynthesis